Clostridium difficile 630 (csbl/Jenior_CdifficileGENRE_2021), a genome-scale metabolic model of Clostridioides difficile 630: subsystems with one or two reactions
The model file names no subsystems; reactions are grouped by the subsystem or pathway that their identifiers have in BiGG, VMH, KEGG or MetaCyc, so a group may be only a fragment of its pathway.

1. Isochorismate pyruvate-hydrolase, EC 3.3.2.1
   H2O + Isochorismate -> Pyruvate + 2,3-Dihydroxy-2,3-dihydrobenzoate  (cytosol)
   Genes: 272563_._8_._peg_._1498 or 272563_._8_._peg_._3805
2. isochorismate pyruvate-lyase (salicylate-forming), EC 4.2.99.21
   Isochorismate -> Pyruvate + SALC  (cytosol)
   Genes: 272563_._8_._peg_._295
Subsystem: Biosynthesis of siderophore group nonribosomal peptides

1. thiocyanate aminohydrolase, EC 3.5.5.8
   H2O + 2 H+ + Thiocyanate <-> NH3 + Carbonyl sulfide  (cytosol)
   Genes: 272563_._8_._peg_._2189
Subsystem: thiocyanate degradation II

1. S-ribosylhomocysteine lyase, EC 4.4.1.21
   S-Ribosylhomocysteine -> Homocysteine + 4-5-dihydroxy-2-3-pentanedione  (cytosol)
   Genes: 272563_._8_._peg_._3770
Subsystem: S-adenosyl-L-methionine cycle I

1. Guanosine aminohydrolase, EC 3.5.4.15
   H2O + H+ + Guanosine <-> NH3 + Xanthosine  (cytosol)
   Genes: 272563_._8_._peg_._1630
Subsystem: superpathway of purines degradation in plants

1. 2-Hydroxy-6-oxo-octa-2,4-dienoate acylhydrolase, EC 3.7.1.-
   H2O + 2-Hydroxy-6-oxo-octa-2,4-dienoate <-> H+ + Propionate + Oxopent-4-enoate  (cytosol)
   Genes: 272563_._8_._peg_._3588
Subsystem: Ethylbenzene degradation

1. diphosphate phosphohydrolase, EC 3.6.1.1
   H2O + PPi -> 2 Phosphate + H+  (cytosol)
   Genes: 272563_._8_._peg_._353
Subsystem: (aminomethyl)phosphonate degradation

1. N-(D-1-carboxyethyl)-beta-alanine:NAD+ oxidoreductase (beta-alanine-forming), EC 1.5.1.26
   H2O + NAD + beta-Alanopine <-> NADH + Pyruvate + H+ + beta-Alanine  (cytosol)
   Genes: 272563_._8_._peg_._2946
Subsystem: pyruvate fermentation to opines

1. 2-O-(6-phospho-alpha-D-mannosyl)-D-glycerate 6-phosphomannohydrolase, EC 3.2.1.170
   H2O + 2(alpha-D-Mannosyl-6-phosphate)-D-glycerate <-> H+ + Glycerate + D-mannose-6-phosphate  (cytosol)
   Genes: 272563_._8_._peg_._2693 or 272563_._8_._peg_._3229
Subsystem: 2-O-alpha-mannosyl-D-glycerate degradation

1. (3S)-citryl-CoA oxaloacetate-lyase (acetyl-CoA-forming), EC 4.1.3.34
   (3S)-Citryl-CoA <-> Acetyl-CoA + Oxaloacetate + H+  (cytosol)
   Genes: 272563_._8_._peg_._1519
Subsystem: Carbon fixation pathways in prokaryotes

1. Sphingomyelin cholinephosphohydrolase, EC 3.1.4.12
   H2O + Sphingomyelin <-> H+ + Ceramide + Phosphocholine  (cytosol)
   Genes: 272563_._8_._peg_._217 or 272563_._8_._peg_._724 or 272563_._8_._peg_._725
2. Acylneuraminyl hydrolase, EC 3.2.1.18
   Neu5Ac + Cerebroside <-> H2O + GM4  (cytosol)
   Genes: 272563_._8_._peg_._409 or 272563_._8_._peg_._856
Subsystem: Sphingolipid metabolism

1. sucrose:sucrose 1'-beta-D-fructosyltransferase, EC 2.4.1.99
   2 Sucrose <-> D-Glucose + 1F-beta-D-Fructosylsucrose  (cytosol)
   Genes: 272563_._8_._peg_._3711
Subsystem: fructan biosynthesis

1. ATP:3'-dephospho-CoA 5-triphosphoribosyltransferase, EC 2.4.2.52, 2.7.8.25
   ATP + Dephospho-CoA -> Adenine + 2'-(5''-triphosphoribosyl)-3'-dephospho-CoA  (cytosol)
   Genes: 272563_._8_._peg_._3645
Subsystem: citrate lyase activation

1. rxn03762, EC 2.5.1.66
   L-Arginine + Glyceraldehyde3-phosphate <-> Phosphate + H+ + L-N2-(2-Carboxyethyl)arginine  (cytosol)
   Genes: 272563_._8_._peg_._139
Subsystem: Clavulanic acid biosynthesis

1. (S)-3-Hydroxybutanoyl-CoA:NADP+ oxidoreductase, EC 1.1.1.157, 1.1.1.36
   NADP + 3-Hydroxybutanoyl-CoA <-> NADPH + 2 H+ + Acetoacetyl-CoA  (cytosol)
   Genes: 272563_._8_._peg_._1110
Subsystem: acetyl-CoA fermentation to butanoate II

1. rxn07261, EC 2.7.8.1
   CMP + 2 H+ + Plasmenylethanolamine <-> CDPethanolamine + 1-Alkenyl-2-acylglycerol  (cytosol)
   Genes: 272563_._8_._peg_._2778
2. CDPethanolamine:1-alkyl-2-acylglycerol ethanolaminephosphotransferase, EC 2.7.8.1
   CDPethanolamine + 1-Alkyl-2-acylglycerol <-> CMP + 2 H+ + 1-Alkyl-2-acylglycerophosphoethanolamine  (cytosol)
   Genes: 272563_._8_._peg_._2778
Subsystem: Ether lipid metabolism

1. ATP:lipoate adenylyltransferase, EC 2.7.7.63
   ATP + Lipoate -> PPi + Lipoyl-AMP  (cytosol)
   Genes: 272563_._8_._peg_._1731 or 272563_._8_._peg_._55 or 272563_._8_._peg_._770
Subsystem: Lipoic acid metabolism

1. UDP galactose:undecaprenyl-phosphate galactose phosphotransferase, EC 2.7.8.6
   UDP-galactose + Undecaprenylphosphate <-> UMP + alpha-D-Galactosyl-diphosphoundecaprenol  (cytosol)
   Genes: 272563_._8_._peg_._2910
Subsystem: succinoglycan biosynthesis

1. S-Adenosyl-L-methionine:16-methoxy-2,3-dihydro-3-hydroxytabersonine N-methyltransferase, EC 2.1.1.99
   S-Adenosyl-L-methionine + 16-Methoxy-2,3-dihydro-3-hydroxytabersonine <-> S-Adenosyl-homocysteine + H+ + Deacetoxyvindoline  (cytosol)
   Genes: 272563_._8_._peg_._1587
Subsystem: Indole alkaloid biosynthesis

1. rxn06905, EC 3.7.1.-
   H2O + 6-Oxo-2-hydroxy-7-(4'-chlorophenyl)-3,8,8-trichloroocta-2E,4E,7E- trienoate <-> H+ + 2-(4'-Chlorophenyl)-3,3-dichloropropenoate + 2-Hydroxy-3-chloropenta-2,4-dienoate  (cytosol)
   Genes: 272563_._8_._peg_._3588
Subsystem: DDT degradation

1. GTP 7,8-8,9-dihydrolase, EC 3.5.4.16
   H2O + GTP -> Formate + H+ + 7,8-Dihydroneopterin 3'-triphosphate  (cytosol)
Subsystem: superpathway of chorismate metabolism

1. trans-3-Chloro-2-propene-1-ol:NAD+ oxidoreductase, EC 1.1.1.1
   NAD + trans-3-Chloro-2-propene-1-ol <-> NADH + H+ + 3-Chloroallyl aldehyde  (cytosol)
   Genes: 272563_._8_._peg_._3111 or 272563_._8_._peg_._3150 or 272563_._8_._peg_._3249 or 272563_._8_._peg_._354
2. cis-3-Chloro-2-propene-1-ol:NAD+ oxidoreductase, EC 1.1.1.1
   NAD + cis-3-Chloro-2-propene-1-ol <-> NADH + H+ + cis-3-Chloroallyl aldehyde  (cytosol)
   Genes: 272563_._8_._peg_._3111 or 272563_._8_._peg_._3150 or 272563_._8_._peg_._3249 or 272563_._8_._peg_._354
Subsystem: Chloroalkane and chloroalkene degradation

1. L-Tyrosine:2-oxoglutarate aminotransferase, EC 2.6.1.1, 2.6.1.5, 2.6.1.57
   2-Oxoglutarate + L-Tyrosine <-> L-Glutamate + p-hydroxyphenylpyruvate  (cytosol)
2. 4-Coumarate:CoA ligase (AMP-forming), EC 6.2.1.12
   ATP + CoA + 4-Coumarate -> PPi + AMP + H+ + 4-Coumaroyl-CoA  (cytosol)
Subsystem: Ubiquinone and other terpenoid-quinone biosynthesis

1. S-Adenosyl-L-methionine:5,7,4'-trihydroxyflavone 4'-O-methyltransferase, EC 2.1.1.75
   S-Adenosyl-L-methionine + Apigenin <-> S-Adenosyl-homocysteine + H+ + Acacetin  (cytosol)
   Genes: 272563_._8_._peg_._196
Subsystem: Flavone and flavonol biosynthesis

1. Farnesyl diphosphate:Isopentenyl diphosphate farnesyl cistransferase, EC 2.5.1.-
   Isopentenyldiphosphate + Farnesyldiphosphate -> PPi + H+ + trans,trans,cis-Geranylgeranyl diphosphate  (cytosol)
   Genes: 272563_._8_._peg_._2248 or 272563_._8_._peg_._2889
Subsystem: rubber biosynthesis

1. dimethylallyl-diphosphate:leachianone-G 2''-dimethylallyltransferase, EC 2.5.1.71
   DMAPP + Leachianone G <-> PPi + H+ + Sophoraflavanone G  (cytosol)
   Genes: 272563_._8_._peg_._2071
Subsystem: sophoraflavanone G biosynthesis

1. acetyl-CoA:pseudotropine O-acetyltransferase, EC 2.3.1.186
   Acetyl-CoA + Pseudotropine <-> CoA + Acetylpseudotropine  (cytosol)
   Genes: 272563_._8_._peg_._128
Subsystem: Tropane, piperidine and pyridine alkaloid biosynthesis

1. galactitol-1-phosphate:NAD+ oxidoreductase, EC 1.1.1.251
   NAD + Galactitol 1-phosphate <-> NADH + L-Tagatose 6-phosphate  (cytosol)
   Genes: 272563_._8_._peg_._2393 or 272563_._8_._peg_._2440 or 272563_._8_._peg_._2441 or 272563_._8_._peg_._514
Subsystem: galactitol degradation

1. rxn03366, EC 1.2.1.-
   H2O + NADP + 5-(2'-Formylethyl)-4,6-dihydroxypicolinate <-> NADPH + 2 H+ + 5-(2'-Carboxyethyl)-4,6-dihydroxypicolinate  (cytosol)
   Genes: 272563_._8_._peg_._3377
2. rxn03365, EC 1.2.1.-
   H2O + NAD + 5-(2'-Formylethyl)-4,6-dihydroxypicolinate <-> NADH + 2 H+ + 5-(2'-Carboxyethyl)-4,6-dihydroxypicolinate  (cytosol)
   Genes: 272563_._8_._peg_._3377
Subsystem: Tryptophan metabolism

1. CTP:N-methylethanolamine-phosphate cytidylyltransferase, EC 2.7.7.57
   CTP + N-Methylethanolamine phosphate <-> PPi + CDP-N-methylethanolamine  (cytosol)
   Genes: 272563_._8_._peg_._56
Subsystem: superpathway of phospholipid biosynthesis II (plants)

1. F(1)-ATPase, EC 3.6.3.14, 7.1.2.2
   ADP [cytosol] + Phosphate [cytosol] + 4 H+ [extracellular] -> H2O [cytosol] + ATP [cytosol] + 3 H+ [cytosol]
Subsystem: ATP biosynthesis

1. S-adenosyl-L-methionine:uroporphyrinogen-III C-methyltransferase, EC 2.1.1.107
   S-Adenosyl-L-methionine + UroporphyrinogenIII <-> S-Adenosyl-homocysteine + H+ + Precorrin 1  (cytosol)
   Genes: 272563_._8_._peg_._3583
2. S-adenosyl-L-methionine:precorrin-1 C-methyltransferase, EC 2.1.1.107
   S-Adenosyl-L-methionine + Precorrin 1 <-> S-Adenosyl-homocysteine + Precorrin 2  (cytosol)
   Genes: 272563_._8_._peg_._3583
Subsystem: adenosylcobalamin biosynthesis II (aerobic)

1. alanine racemase, EC 5.1.1.1
   L-Alanine <-> D-Alanine  (cytosol)
Subsystem: D-Alanine metabolism

1. 2-Hydroxy-6-oxo-(2'-aminophenyl)-hexa-2,4-dienoate benzoylhydrolase, EC 3.7.1.-, 3.7.1.13
   H2O + 2-Hydroxy-6-oxo-(2'-aminophenyl)-hexa-2,4-dienoate <-> H+ + Anthranilate + Oxopent-4-enoate  (cytosol)
   Genes: 272563_._8_._peg_._3588
Subsystem: Dioxin degradation

1. Cyclohexylamine:oxygen oxidoreductase (deaminating), EC 1.4.3.12
   H2O + O2 + Cyclohexanamine <-> NH3 + H2O2 + Cyclohexanone  (cytosol)
   Genes: 272563_._8_._peg_._2488
Subsystem: Caprolactam degradation

1. CTP:3-deoxy-D-manno-octulosonate cytidylyltransferase, EC 2.7.7.38
   CTP + KDO -> PPi + H+ + CMP-KDO  (cytosol)
   Genes: 272563_._8_._peg_._2247
Subsystem: Lipopolysaccharide biosynthesis

1. D-lactate dehydrogenase, EC 1.1.-.-, 1.1.2.4, 1.1.5.-
   D-Lactate + Ubiquinone-8 -> Pyruvate + Ubiquinol-8  (cytosol)
   Genes: 272563_._8_._peg_._414
Subsystem: superpathway of methylglyoxal degradation

1. dihydronicotinamide adenine dinucleotide-coenzyme Q reductase, EC 1.6.5.2, 1.6.5.3, 1.6.5.9
   NADH + H+ + Ubiquinone-8 -> NAD + Ubiquinol-8  (cytosol)
   Genes: 272563_._8_._peg_._1886 or 272563_._8_._peg_._2663
Subsystem: aerobic respiration I (cytochrome c)

1. 2-Hydroxy-6-oxo-7-methylocta-2,4-dienoate acylhydrolase, EC 3.7.1.-
   H2O + 2-Hydroxy-6-oxo-7-methylocta-2,4-dienoate -> Oxopent-4-enoate + Isobutyrate  (cytosol)
   Genes: 272563_._8_._peg_._3588
2. 2-hydroxymuconic semi-aldehyde (m-xylene), EC 3.7.1.-
   Acetate + H+ + Oxopent-4-enoate <-> H2O + 2-Hydroxy-6-oxo-hept-2,4-dienoate  (cytosol)
   Genes: 272563_._8_._peg_._3588
Subsystem: Xylene degradation

1. acetyl-CoA:acetoin O-acetyltransferase, EC 2.3.1.190
   NAD + CoA + ACTN <-> NADH + Acetyl-CoA + H+ + Acetaldehyde  (cytosol)
   Genes: 272563_._8_._peg_._45 and 272563_._8_._peg_._46 and 272563_._8_._peg_._47 and 272563_._8_._peg_._48
Subsystem: acetoin degradation

1. geranylgeranyl-diphosphate:isopentenyl-diphosphate transtransferase, EC 2.5.1.81
   Isopentenyldiphosphate + Geranylgeranyl diphosphate -> PPi + H+ + pendp  (cytosol)
   Genes: 272563_._8_._peg_._3425
Subsystem: ophiobolin F biosynthesis

1. (R)-3-Hydroxybutanoate:NAD+ oxidoreductase, EC 1.1.1.30
   NAD + (R)-3-Hydroxybutanoate <-> NADH + H+ + Acetoacetate  (cytosol)
   Genes: 272563_._8_._peg_._2803
Subsystem: Synthesis and degradation of ketone bodies

1. Trichloroethanol:NAD+ oxidoreductase, EC 1.1.1.1
   NADH + H+ + Chloral hydrate <-> H2O + NAD + Trichloroethanol  (cytosol)
   Genes: 272563_._8_._peg_._3111 or 272563_._8_._peg_._3150 or 272563_._8_._peg_._3249 or 272563_._8_._peg_._354
Subsystem: Metabolism of xenobiotics by cytochrome P450

1. rxn07493, EC 2.7.7.-, 2.7.7.69
   Phosphate + H+ + GDP-L-galactose <-> GDP + L-Galactose 1-phosphate  (cytosol)
   Genes: 272563_._8_._peg_._2588
Subsystem: Ascorbate and aldarate metabolism

1. CMP-N-acetylneuraminate:alpha-N-acetylneuraminyl-2,3-beta-D-galactoside alpha-2,8-N-acetylneuraminyltransferase, EC 2.4.99.8
   CMP-N-acetylneuraminate + GM3 <-> CMP + H+ + GD3  (cytosol)
   Genes: 272563_._8_._peg_._1264
Subsystem: Glycosphingolipid biosynthesis - ganglio series

1. Retinol:NAD+ oxidoreductase, EC 1.1.1.1, 1.1.1.105
   NAD + Retinol <-> NADH + H+ + Retinal  (cytosol)
   Genes: 272563_._8_._peg_._3111 or 272563_._8_._peg_._3150 or 272563_._8_._peg_._3249 or 272563_._8_._peg_._354
Subsystem: Retinol metabolism

1. 2-Isopentenyl-diphosphate:ATP delta2-isopentenyltransferase, EC 2.5.1.-, 2.5.1.112
   ATP + DMAPP -> PPi + H+ + Isopentenyl-ATP  (cytosol)
   Genes: 272563_._8_._peg_._1522
2. 2-Isopentenyl-diphosphate:ADP delta2-isopentenyltransferase, EC 2.5.1.-, 2.5.1.112
   ADP + DMAPP <-> PPi + H+ + Isopentenyl-ADP  (cytosol)
   Genes: 272563_._8_._peg_._1522
Subsystem: Zeatin biosynthesis

1. acyl-coenzyme A ligase, EC 6.2.1.3
   ATP + CoA + ocdca -> PPi + AMP + H+ + strcoa  (cytosol)
   Genes: 272563_._8_._peg_._3114
2. acyl-coenzyme A ligase, EC 6.2.1.3
   ATP + CoA + Myristic acid -> PPi + AMP + H+ + Myristoyl-CoA  (cytosol)
   Genes: 272563_._8_._peg_._3114
Subsystem: long-chain fatty acid activation

1. rxn02604, EC 3.2.1.119
   Mandelonitrile + Vicianose <-> H2O + (R)-Vicianin  (cytosol)
   Genes: 272563_._8_._peg_._1405 or 272563_._8_._peg_._2631 or 272563_._8_._peg_._3204 or 272563_._8_._peg_._903
Subsystem: vicianin bioactivation

1. rxn04658, EC 1.2.1.-
   NADPH + H+ + N2-Acetyl-L-aminoadipyl-delta-phosphate -> NADP + Phosphate + N2-Acetyl-L-aminoadipate semialdehyde  (cytosol)
   Genes: 272563_._8_._peg_._3377
Subsystem: L-lysine biosynthesis V

1. (2E,6E)-farnesyl-diphosphate lyase [(3E,6E)-alpha-farnesene-forming], EC 4.2.3.46
   Farnesyldiphosphate <-> PPi + H+ + alpha-Farnesene  (cytosol)
   Genes: 272563_._8_._peg_._1926
Subsystem: Sesquiterpenoid and triterpenoid biosynthesis

1. 5-fluorouridine monophosphate:diphosphate phospho-alpha-D-ribosyl-transferase, EC 2.4.2.10
   PRPP + 5-FU <-> PPi + 5-Fluorouridine monophosphate  (cytosol)
   Genes: 272563_._8_._peg_._238
2. 5'-deoxy-5-fluorocytidine aminohydrolase, EC 3.5.4.5
   H2O + H+ + 5'-Deoxy-5-fluorocytidine <-> NH3 + Doxifluridine  (cytosol)
   Genes: 272563_._8_._peg_._757
Subsystem: Drug metabolism - other enzymes

1. ATP:Sedoheptulose 7-phosphate 1-phosphotransferase, EC 2.7.1.11
   ATP + Sedoheptulose7-phosphate -> ADP + H+ + Sedoheptulose 1,7-bisphosphate  (cytosol)
   Genes: 272563_._8_._peg_._3558
Subsystem: sedoheptulose bisphosphate bypass

1. dTDP-4-amino-4,6-dideoxy-D-glucose ammonia-lyase(dTDP-3-oxo-4,6-dideoxy-D-glucose-forming), EC 4.3.1.-
   dTDP-4-amino-4,6-dideoxy-D-glucose <-> NH3 + dTDP-3-oxo-4,6-dideoxy-D-glucose  (cytosol)
   Genes: 272563_._8_._peg_._570
Subsystem: Polyketide sugar unit biosynthesis

1. 3-mercaptopyruvate:cyanide sulfurtransferase, EC 2.8.1.2
   HCN + Mercaptopyruvate <-> Pyruvate + H+ + Thiocyanate  (cytosol)
   Genes: 272563_._8_._peg_._318
Subsystem: L-cysteine degradation III

1. geranyl-diphosphate diphosphate-lyase [(3R)-linalool-forming], EC 4.2.3.26
   H2O + Geranyldiphosphate <-> PPi + H+ + Linalool  (cytosol)
   Genes: 272563_._8_._peg_._1211
Subsystem: Monoterpenoid biosynthesis

1. S-adenosyl-L-methionine:S-adenosyl-L-methionine 3-amino-3-carboxypropyltransferase, EC 2.5.1.43
   3 S-Adenosyl-L-methionine <-> 4 H+ + 3 5-Methylthioadenosine + Nicotianamine  (cytosol)
   Genes: 272563_._8_._peg_._1670
Subsystem: 2'-deoxymugineic acid phytosiderophore biosynthesis

1. L-aspartate:fumarate oxidoreductase (deaminating), EC 1.4.3.16
   L-Aspartate + H+ + Fumarate <-> Succinate + Iminoaspartate  (cytosol)
   Genes: CD630_23710
Subsystem: NAD de novo biosynthesis IV (anaerobic)

1. Glutamate dehydrogenase (NAD), EC 1.4.1.2, 1.4.1.3, 1.4.1.4
   H2O + NAD + L-Glutamate <-> NADH + NH3 + 2-Oxoglutarate + H+  (cytosol)
   Genes: CD630_01790
Subsystem: L-alanine degradation II (to D-lactate)

1. Thymidine-orthophosphate deoxyribosyltransferase, EC 2.4.2.4
   Phosphate + Thymidine <-> Thymine + deoxyribose-1-phosphate  (cytosol)
   Genes: CD630_12250
Subsystem: pyrimidine deoxyribonucleosides degradation

1. 4-hydroxyphenylacetate carboxy-lyase, EC 4.1.1.83
   4-Hydroxyphenylacetate <-> CO2 + p-Cresol  (cytosol)
   Genes: CD630_01530 and CD630_01540
Subsystem: L-tyrosine degradation IV (to 4-methylphenol)

1. (S)-3-methyl-2-oxopentanoate:NAD+ 2-oxidoreductase (CoA-methylbutanoylating), EC 1.2.1.-, 1.2.1.25
   NAD + CoA + 3MOP <-> NADH + CO2 + 2-Methylbutyryl-CoA  (cytosol)
Subsystem: L-isoleucine degradation I

1. UDPglucose:D-glucose-6-phosphate 1-alpha-D-glucosyltransferase, EC 2.4.1.15
   UDP-glucose + D-glucose-6-phosphate <-> UDP + Trehalose 6-phosphate  (cytosol)
Subsystem: trehalose biosynthesis I

1. L-Aspartate-4-semialdehyde hydro-lyase (adding pyruvate and cyclizing), EC 4.2.1.52
   Pyruvate + L-Aspartate4-semialdehyde -> 2 H2O + H+ + Dihydrodipicolinate  (cytosol)
Subsystem: L-lysine biosynthesis I

1. D-Ala-D-Ala dipeptidase, EC 3.4.13.22, 3.4.17.14
   H2O + Ala-Ala <-> 2 D-Alanine  (cytosol)
Subsystem: vancomycin resistance I

1. UDP-N-acetyl-D-mannosamine:N-acetyl-beta-D-glucosaminyldiphosphoundecaprenol beta-1,4-N-acetylmannosaminyltransferase, EC 2.4.1.187
   UDP-N-acetyl-D-mannosamine + Undecaprenyl diphospho N-acetyl-glucosamine <-> UDP + N-Acetyl-beta-D-mannosaminyl-1,4-N-acetyl-D- glucosaminyldiphosphoundecaprenol  (cytosol)
Subsystem: poly(ribitol phosphate) wall teichoic acid biosynthesis I (B. subtilis)

1. 4-Hydroxybenzaldehyde:NADP+ oxidoreductase, EC 1.2.1.7
   H2O + NADP + p-Hydroxybenzaldehyde <-> NADPH + 2 H+ + 4-Hydroxybenzoate  (cytosol)
Subsystem: Toluene degradation

1. UDP-N-acetyl-D-glucosamine:undecaprenyl-phosphate N-acetyl-D-glucosamine phosphotransferase, EC 2.7.8.33
   UDP-N-acetylglucosamine + Undecaprenylphosphate <-> UMP + Undecaprenyl diphospho N-acetyl-glucosamine  (cytosol)
Subsystem: enterobacterial common antigen biosynthesis